Organism: Bos taurus
Category: Metabolic

## Reactions and transport
1. NADH + Dihydroxyacetone phosphate + Hydrogen Ion => NAD + Glycerol 3-phosphate; catalysed by Glycerol-3-phosphate dehydrogenase [NAD(+)], cytoplasmic (GPD1)
2. Linoleoyl-CoA + Glycerol 3-phosphate => Coenzyme A + LPA(18:2(9Z,12Z)/0:0); catalysed by Dihydroxyacetone phosphate acyltransferase (GNPAT)
3. Transport: LPA(18:2(9Z,12Z)/0:0) [Mitochondrial Outer Membrane] => LPA(18:2(9Z,12Z)/0:0) [Endoplasmic Reticulum Membrane]
4. LPA(18:2(9Z,12Z)/0:0) + Meadoyl-CoA => Coenzyme A + PA(18:2(9Z,12Z)/20:3(5Z,8Z,11Z)); catalysed by 1-acyl-sn-glycerol-3-phosphate acyltransferase alpha (AGPAT1)
5. Water + PA(18:2(9Z,12Z)/20:3(5Z,8Z,11Z)) => Phosphate + DG(18:2(9Z,12Z)/20:3(5Z,8Z,11Z)/0:0); catalysed by Lipin 1 (LPIN1)
6. DG(18:2(9Z,12Z)/20:3(5Z,8Z,11Z)/0:0) + Erucoyl-CoA => Coenzyme A + TG(18:2(9Z,12Z)/20:3(5Z,8Z,11Z)/22:1(13Z)); catalysed by Diacylglycerol O-acyltransferase 1 (DGAT1)

## Linked pathways
Glycolysis via Dihydroxyacetone phosphate

## Proteins
Glycerol-3-phosphate dehydrogenase [NAD(+)], cytoplasmic (GPD1, Q5EA88); Dihydroxyacetone phosphate acyltransferase (GNPAT, A4IF87); Lipin 1 (LPIN1, E1BPE8); Diacylglycerol O-acyltransferase 1 (DGAT1, Q8MK44); 1-acyl-sn-glycerol-3-phosphate acyltransferase alpha (AGPAT1, Q95JH2)

## Metabolites
Coenzyme A; DG(18:2(9Z,12Z)/20:3(5Z,8Z,11Z)/0:0); Dihydroxyacetone phosphate; Erucoyl-CoA; Glycerol 3-phosphate; Hydrogen Ion; LPA(18:2(9Z,12Z)/0:0); Linoleoyl-CoA; Meadoyl-CoA; NAD; NADH; PA(18:2(9Z,12Z)/20:3(5Z,8Z,11Z)); Phosphate; TG(18:2(9Z,12Z)/20:3(5Z,8Z,11Z)/22:1(13Z)); Water

## Summary
A triglyceride (TG, triacylglycerol, TAG, or triacylglyceride) is an ester derived from glycerol and three fatty acids. Triglycerides are the main constituents of body fat in humans and other animals, as well as vegetable fat. They are also present in the blood to enable the bidirectional transference of adipose fat and blood glucose from the liver, and are a major component of human skin oils (Wikipedia). De novo biosynthesis of triglycerides is also known as the phosphatidic acid pathway, and it is mainly associated with the liver and adipose tissue. All membrane-localized enzymes are coloured dark green in the image. First, dihydroxyacetone phosphate (or glycerone phosphate) from glycolysis is used by the cytosolic enzyme glycerol-3-phosphate dehydrogenase [NAD(+)] to synthesize sn-glycerol 3-phosphate. Second, the mitochondrial outer membrane enzyme glycerol-3-phosphate acyltransferase esterifies an acyl-group to the sn-1 position of sn-glycerol 3-phosphate to form 1-acyl-sn-glycerol 3-phosphate (lysophosphatidic acid or LPA). The next three steps are localized to the endoplasmic reticulum membrane. The enzyme 1-acyl-sn-glycerol-3-phosphate acyltransferase converts LPA into phosphatidic acid (1,2-diacyl-sn-glycerol 3-phosphate) by esterifying an acyl-group to the sn-2 position of the glycerol backbone. Next, magnesium-dependent phosphatidate phosphatase catalyzes the conversion of phosphatidic acid into diacylglycerol. Last, the enzyme diacylglycerol O-acyltransferase synthesizes triacylglycerol from diacylglycerol and a fatty acyl-CoA.

Pathway: De Novo Triacylglycerol Biosynthesis TG(18:2(9Z,12Z)/20:3(5Z,8Z,11Z)/22:1(13Z)) (SMP0075512, PW076528)